AGORA2 Pseudomonas stutzeri SLG510A3 8: Respiration
Organism: Pseudomonas stutzeri SLG510A3 8
22 reactions and 22 genes.
Reactions are grouped by the subsystem they have in other AGORA2 strains.

1. ATP synthase (four protons for one ATP), periplasmatic
   ADP [cytoplasm] + 4 proton [periplasm] + hydrogenphosphate [cytoplasm] => ATP [cytoplasm] + Water [cytoplasm] + 3 proton [cytoplasm]

2. cytochrome-c oxidase (2 protons), EC 1.9.3.1
   2 Ferrocytochrome C + 2 proton + 0.5 O2 => 2 Ferricytochrome c + Water  (cytoplasm)
   Genes: Pseudomonas_stutzeri_SLG510A3_8__.RAST.CDS.2573 or Pseudomonas_stutzeri_SLG510A3_8__.RAST.CDS.4372 or Pseudomonas_stutzeri_SLG510A3_8__.RAST.CDS.2588 or Pseudomonas_stutzeri_SLG510A3_8__.RAST.CDS.2584 or Pseudomonas_stutzeri_SLG510A3_8__.RAST.CDS.4373 or Pseudomonas_stutzeri_SLG510A3_8__.RAST.CDS.2574 or Pseudomonas_stutzeri_SLG510A3_8__.RAST.CDS.2587 or Pseudomonas_stutzeri_SLG510A3_8__.RAST.CDS.2583 or Pseudomonas_stutzeri_SLG510A3_8__.RAST.CDS.2586 or Pseudomonas_stutzeri_SLG510A3_8__.RAST.CDS.3666 or Pseudomonas_stutzeri_SLG510A3_8__.RAST.CDS.2582 or Pseudomonas_stutzeri_SLG510A3_8__.RAST.CDS.2585 or Pseudomonas_stutzeri_SLG510A3_8__.RAST.CDS.2574 or Pseudomonas_stutzeri_SLG510A3_8__.RAST.CDS.4375

3. cytochrome-c oxidase (H+/e- = 2), periplasmatic
   2 Ferrocytochrome C [cytoplasm] + 6 proton [cytoplasm] + 0.5 O2 [cytoplasm] => 2 Ferricytochrome c [cytoplasm] + Water [cytoplasm] + 4 proton [periplasm]

4. cytochrome oxidase bd (ubiquinol-8: 2 protons), periplasmatic
   2 proton [cytoplasm] + 0.5 O2 [cytoplasm] + Ubiquinol-8 [cytoplasm] => Water [cytoplasm] + 2 proton [periplasm] + Ubiquinone-8 [cytoplasm]

5. formate dehydrogenase (quinone-8: 2 protons), periplasmatic
   Formate [cytoplasm] + 3 proton [cytoplasm] + Ubiquinone-8 [cytoplasm] => Carbon dioxide [cytoplasm] + 2 proton [periplasm] + Ubiquinol-8 [cytoplasm]

6. FMNH2-dependent monooxygenase, EC 1.14.14.5
   Reduced FMN + Isethionic acid + O2 => FMN + glycolaldehyde + Water + proton + Sulfite  (cytoplasm)
   Genes: Pseudomonas_stutzeri_SLG510A3_8__.RAST.CDS.299

7. FMNH2-dependent monooxygenase (methanesulfonate), EC 1.14.14.34, 1.14.14.5, 1.14.14.
   Reduced FMN + methanesulfonate + O2 => formaldehyde + FMN + Water + proton + Sulfite  (cytoplasm)
   Genes: Pseudomonas_stutzeri_SLG510A3_8__.RAST.CDS.299

8. FMNH2-dependent monooxygenase (ethanesulfonate)
   ethanesulfonate + Reduced FMN + O2 => Acetaldehyde + FMN + Water + proton + Sulfite  (cytoplasm)
   Genes: Pseudomonas_stutzeri_SLG510A3_8__.RAST.CDS.299

9. FMNH2-dependent monooxygenase (butanesulfonate), EC 1.14.14.5
   butanesulfonate + Reduced FMN + O2 => Butanal + FMN + Water + proton + Sulfite  (cytoplasm)
   Genes: Pseudomonas_stutzeri_SLG510A3_8__.RAST.CDS.299

10. FMN-dependent monooxygenase (hexanesulfonate)
   Reduced FMN + hexanesulfonate + O2 => FMN + Water + proton + hexanal + Sulfite  (cytoplasm)
   Genes: Pseudomonas_stutzeri_SLG510A3_8__.RAST.CDS.299

11. FMNH2-dependent monooxygenase (sulfoacetate)
   Reduced FMN + O2 + sulfoacetate => FMN + glyoxylate + Water + proton + Sulfite  (cytoplasm)
   Genes: Pseudomonas_stutzeri_SLG510A3_8__.RAST.CDS.299

12. ferredoxin oxidoreductase, EC 1.18.1.2
   Reduced ferredoxin + Nicotinamide adenine dinucleotide phosphate <=> Oxidized ferredoxin + proton + Nicotinamide adenine dinucleotide phosphate - reduced  (cytoplasm)
   Genes: Pseudomonas_stutzeri_SLG510A3_8__.RAST.CDS.920 or Pseudomonas_stutzeri_SLG510A3_8__.RAST.CDS.1454

13. hydrogenase (ubiquinone-8: 2 protons), periplasmatic
   Hydrogen [cytoplasm] + 2 proton [cytoplasm] + Ubiquinone-8 [cytoplasm] => 2 proton [periplasm] + Ubiquinol-8 [cytoplasm]

14. NADH dehydrogenase (ubiquinone-8 ), EC 1.6.5.3
   proton + Nicotinamide adenine dinucleotide - reduced + Ubiquinone-8 => Nicotinamide adenine dinucleotide + Ubiquinol-8  (cytoplasm)
   Genes: Pseudomonas_stutzeri_SLG510A3_8__.RAST.CDS.3764

15. NADH dehydrogenase (ubiquinone-8 & 3.5 protons), periplasmatic
   4.5 proton [cytoplasm] + Nicotinamide adenine dinucleotide - reduced [cytoplasm] + Ubiquinone-8 [cytoplasm] => 3.5 proton [periplasm] + Nicotinamide adenine dinucleotide [cytoplasm] + Ubiquinol-8 [cytoplasm]

16. NADH dehydrogenase (demethylmenaquinone-8 & 0 protons), EC 1.6.5.3
   2-Demethylmenaquinone 8 + proton + Nicotinamide adenine dinucleotide - reduced => 2-Demethylmenaquinol 8 + Nicotinamide adenine dinucleotide  (cytoplasm)
   Genes: Pseudomonas_stutzeri_SLG510A3_8__.RAST.CDS.3764

17. Nitrate reductase (Ubiquinol-8), periplasmatic
   2 proton [cytoplasm] + Nitrate [cytoplasm] + Ubiquinol-8 [cytoplasm] => Water [cytoplasm] + 2 proton [periplasm] + Nitrite [cytoplasm] + Ubiquinone-8 [cytoplasm]

18. nitrite Reductase (NADH), EC 1.7.1.15
   5 proton + 3 Nicotinamide adenine dinucleotide - reduced + Nitrite => 2 Water + 3 Nicotinamide adenine dinucleotide + Ammonium  (cytoplasm)
   Genes: (Pseudomonas_stutzeri_SLG510A3_8__.RAST.CDS.1778 or Pseudomonas_stutzeri_SLG510A3_8__.RAST.CDS.2467) and Pseudomonas_stutzeri_SLG510A3_8__.RAST.CDS.1776 and (Pseudomonas_stutzeri_SLG510A3_8__.RAST.CDS.2468 or Pseudomonas_stutzeri_SLG510A3_8__.RAST.CDS.1777)

19. Nitrite reductase (NADP), EC 1.7.1.4
   5 proton + 3 Nicotinamide adenine dinucleotide phosphate - reduced + Nitrite => 2 Water + 3 Nicotinamide adenine dinucleotide phosphate + Ammonium  (cytoplasm)
   Genes: Pseudomonas_stutzeri_SLG510A3_8__.RAST.CDS.1778 or Pseudomonas_stutzeri_SLG510A3_8__.RAST.CDS.2467 or Pseudomonas_stutzeri_SLG510A3_8__.RAST.CDS.1777 or Pseudomonas_stutzeri_SLG510A3_8__.RAST.CDS.2468

20. cytochrome oxidase bd (menaquinol-8: 2 protons), periplasmatic
   2 proton [cytoplasm] + Menaquinol 8 [cytoplasm] + 0.5 O2 [cytoplasm] => Water [cytoplasm] + 2 proton [periplasm] + Menaquinone 8 [cytoplasm]

21. NADH dehydrogenase (menaquinone-8 & 0 protons), EC 1.6.5.3
   proton + Menaquinone 8 + Nicotinamide adenine dinucleotide - reduced => Menaquinol 8 + Nicotinamide adenine dinucleotide  (cytoplasm)
   Genes: Pseudomonas_stutzeri_SLG510A3_8__.RAST.CDS.3764

22. Nitrate reductase (Menaquinol-8), periplasmatic
   2 proton [cytoplasm] + Menaquinol 8 [cytoplasm] + Nitrate [cytoplasm] => Water [cytoplasm] + 2 proton [periplasm] + Menaquinone 8 [cytoplasm] + Nitrite [cytoplasm]

Genes: Pseudomonas_stutzeri_SLG510A3_8__.RAST.CDS.2573, Pseudomonas_stutzeri_SLG510A3_8__.RAST.CDS.4372, Pseudomonas_stutzeri_SLG510A3_8__.RAST.CDS.2588, Pseudomonas_stutzeri_SLG510A3_8__.RAST.CDS.2584, Pseudomonas_stutzeri_SLG510A3_8__.RAST.CDS.4373, Pseudomonas_stutzeri_SLG510A3_8__.RAST.CDS.2574, Pseudomonas_stutzeri_SLG510A3_8__.RAST.CDS.2587, Pseudomonas_stutzeri_SLG510A3_8__.RAST.CDS.2583, Pseudomonas_stutzeri_SLG510A3_8__.RAST.CDS.2586, Pseudomonas_stutzeri_SLG510A3_8__.RAST.CDS.3666, Pseudomonas_stutzeri_SLG510A3_8__.RAST.CDS.2582, Pseudomonas_stutzeri_SLG510A3_8__.RAST.CDS.2585, Pseudomonas_stutzeri_SLG510A3_8__.RAST.CDS.4375, Pseudomonas_stutzeri_SLG510A3_8__.RAST.CDS.299, Pseudomonas_stutzeri_SLG510A3_8__.RAST.CDS.920, Pseudomonas_stutzeri_SLG510A3_8__.RAST.CDS.1454, Pseudomonas_stutzeri_SLG510A3_8__.RAST.CDS.3764, Pseudomonas_stutzeri_SLG510A3_8__.RAST.CDS.1778, Pseudomonas_stutzeri_SLG510A3_8__.RAST.CDS.2467, Pseudomonas_stutzeri_SLG510A3_8__.RAST.CDS.1776, Pseudomonas_stutzeri_SLG510A3_8__.RAST.CDS.2468, Pseudomonas_stutzeri_SLG510A3_8__.RAST.CDS.1777